output_orthofinder_from_UTI89 (PaulineGHG/aucomana): toxoflavin biosynthesis
Organism: an organism or community that the file does not name
3 reactions and 3 genes.

1. 3,4-dihydroxy-2-butanone 4-phosphate synthase (GTP-CYCLOHYDRO-II-RXN)
   3 H2O + GTP => 2 H+ + diphosphate + 2,5-diamino-6-(5-phospho-D-ribosylamino)pyrimidin-4(3H)-one + formate  (cytosol)
   Genes: (LF82_1878) or (LF82_1877)

2. diaminohydroxyphosphoribosylaminopyrimidine deaminase; 5-amino-6-(5-phosphoribosylamino)uracil reductase (RIBOFLAVINSYNDEAM-RXN)
   H+ + H2O + 2,5-diamino-6-(5-phospho-D-ribosylamino)pyrimidin-4(3H)-one => 5-amino-6-(5-phospho-D-ribosylamino)uracil + ammonium  (cytosol)
   Genes: LF82_1880

3. diaminohydroxyphosphoribosylaminopyrimidine deaminase; 5-amino-6-(5-phosphoribosylamino)uracil reductase (RIBOFLAVINSYNREDUC-RXN)
   5-amino-6-(5-phospho-D-ribosylamino)uracil + NADPH + H+ => 5-amino-6-(5-phospho-D-ribitylamino)uracil + NADP+  (cytosol)
   Genes: LF82_1880